Reactions with no subsystem in Komagataella phaffii GS115 (part 98 of 115)
Subsystem of modelPP_Insulin (edkerk/pcSecYeastSpecies), a genome-scale metabolic model of Komagataella phaffii GS115. It holds 18082 reactions and 849 genes.

16179. r_PAS_chr4_0960_peptide_translation
   962 H2O + 481 ATP + 481 GTP + 5 L-Tyrosyl-tRNA(Tyr) + 14 L-Alanyl-tRNA(Ala) + 12 L-Arginyl-tRNA(Arg) + 15 L-Asparaginyl-tRNA(Asn) + L-Cysteinyl-tRNA(Cys) + 9 L-Glutaminyl-tRNA(Gln) + 10 Glycyl-tRNA(Gly) + L-Histidyl-tRNA(His) + 20 L-Isoleucyl-tRNA(Ile) + 29 L-Leucyl-tRNA(Leu) + 22 L-Lysine-tRNA (Lys) + 5 L-Methionyl-tRNA (Met) + 8 L-Phenylalanyl-tRNA(Phe) + 6 L-Prolyl-tRNA(Pro) + 17 L-Seryl-tRNA(Ser) + 8 L-Threonyl-tRNA(Thr) + 3 L-Tryptophanyl-tRNA(Trp) + 17 L-Valyl-tRNA(Val) + 18 L-Aspartyl-tRNA(Asp) + 20 L-Glutamyl-tRNA(Glu) → 962 H+ + 962 Phosphate + 481 ADP + 481 GDP + 5 tRNA(Tyr) + 14 tRNA(Ala) + 12 tRNA(Arg) + 15 tRNA(Asn) + tRNA(Cys) + 9 tRNA(Gln) + 10 tRNA(Gly) + tRNA(His) + 20 tRNA(Ile) + 29 tRNA(Leu) + 22 tRNA(Lys) + 5 tRNA(Met) + 8 tRNA(Phe) + 6 tRNA(Pro) + 17 tRNA(Ser) + 8 tRNA(Thr) + 3 tRNA(Trp) + 17 tRNA(Val) + 18 tRNA(Asp) + 20 tRNA (Glu) + PAS_chr4_0960_peptide  (cytoplasm)

16180. r_PAS_chr4_0968_peptide_translation
   1390 H2O + 695 ATP + 695 GTP + 8 L-Tyrosyl-tRNA(Tyr) + 13 L-Alanyl-tRNA(Ala) + 19 L-Arginyl-tRNA(Arg) + 30 L-Asparaginyl-tRNA(Asn) + 7 L-Cysteinyl-tRNA(Cys) + 13 L-Glutaminyl-tRNA(Gln) + 17 Glycyl-tRNA(Gly) + 11 L-Histidyl-tRNA(His) + 24 L-Isoleucyl-tRNA(Ile) + 46 L-Leucyl-tRNA(Leu) + 28 L-Lysine-tRNA (Lys) + 6 L-Methionyl-tRNA (Met) + 13 L-Phenylalanyl-tRNA(Phe) + 10 L-Prolyl-tRNA(Pro) + 18 L-Seryl-tRNA(Ser) + 16 L-Threonyl-tRNA(Thr) + 2 L-Tryptophanyl-tRNA(Trp) + 27 L-Valyl-tRNA(Val) + 16 L-Aspartyl-tRNA(Asp) + 23 L-Glutamyl-tRNA(Glu) → 1390 H+ + 1390 Phosphate + 695 ADP + 695 GDP + 8 tRNA(Tyr) + 13 tRNA(Ala) + 19 tRNA(Arg) + 30 tRNA(Asn) + 7 tRNA(Cys) + 13 tRNA(Gln) + 17 tRNA(Gly) + 11 tRNA(His) + 24 tRNA(Ile) + 46 tRNA(Leu) + 28 tRNA(Lys) + 6 tRNA(Met) + 13 tRNA(Phe) + 10 tRNA(Pro) + 18 tRNA(Ser) + 16 tRNA(Thr) + 2 tRNA(Trp) + 27 tRNA(Val) + 16 tRNA(Asp) + 23 tRNA (Glu) + PAS_chr4_0968_peptide  (cytoplasm)

16181. r_PAS_chr4_0974_peptide_translation
   1546 H2O + 773 ATP + 773 GTP + 12 L-Tyrosyl-tRNA(Tyr) + 37 L-Alanyl-tRNA(Ala) + 15 L-Arginyl-tRNA(Arg) + 16 L-Asparaginyl-tRNA(Asn) + L-Cysteinyl-tRNA(Cys) + 17 L-Glutaminyl-tRNA(Gln) + 25 Glycyl-tRNA(Gly) + 11 L-Histidyl-tRNA(His) + 21 L-Isoleucyl-tRNA(Ile) + 41 L-Leucyl-tRNA(Leu) + 28 L-Lysine-tRNA (Lys) + 5 L-Methionyl-tRNA (Met) + 13 L-Phenylalanyl-tRNA(Phe) + 21 L-Prolyl-tRNA(Pro) + 30 L-Seryl-tRNA(Ser) + 15 L-Threonyl-tRNA(Thr) + 7 L-Tryptophanyl-tRNA(Trp) + 28 L-Valyl-tRNA(Val) + 28 L-Aspartyl-tRNA(Asp) + 15 L-Glutamyl-tRNA(Glu) → 1546 H+ + 1546 Phosphate + 773 ADP + 773 GDP + 12 tRNA(Tyr) + 37 tRNA(Ala) + 15 tRNA(Arg) + 16 tRNA(Asn) + tRNA(Cys) + 17 tRNA(Gln) + 25 tRNA(Gly) + 11 tRNA(His) + 21 tRNA(Ile) + 41 tRNA(Leu) + 28 tRNA(Lys) + 5 tRNA(Met) + 13 tRNA(Phe) + 21 tRNA(Pro) + 30 tRNA(Ser) + 15 tRNA(Thr) + 7 tRNA(Trp) + 28 tRNA(Val) + 28 tRNA(Asp) + 15 tRNA (Glu) + PAS_chr4_0974_peptide  (cytoplasm)

16182. r_PAS_chr4_0988_peptide_translation
   1174 H2O + 587 ATP + 587 GTP + 13 L-Tyrosyl-tRNA(Tyr) + 30 L-Alanyl-tRNA(Ala) + 9 L-Arginyl-tRNA(Arg) + 23 L-Asparaginyl-tRNA(Asn) + 6 L-Cysteinyl-tRNA(Cys) + 7 L-Glutaminyl-tRNA(Gln) + 21 Glycyl-tRNA(Gly) + 3 L-Histidyl-tRNA(His) + 21 L-Isoleucyl-tRNA(Ile) + 19 L-Leucyl-tRNA(Leu) + 15 L-Lysine-tRNA (Lys) + 5 L-Methionyl-tRNA (Met) + 9 L-Phenylalanyl-tRNA(Phe) + 11 L-Prolyl-tRNA(Pro) + 29 L-Seryl-tRNA(Ser) + 14 L-Threonyl-tRNA(Thr) + 5 L-Tryptophanyl-tRNA(Trp) + 25 L-Valyl-tRNA(Val) + 14 L-Aspartyl-tRNA(Asp) + 14 L-Glutamyl-tRNA(Glu) → 1174 H+ + 1174 Phosphate + 587 ADP + 587 GDP + 13 tRNA(Tyr) + 30 tRNA(Ala) + 9 tRNA(Arg) + 23 tRNA(Asn) + 6 tRNA(Cys) + 7 tRNA(Gln) + 21 tRNA(Gly) + 3 tRNA(His) + 21 tRNA(Ile) + 19 tRNA(Leu) + 15 tRNA(Lys) + 5 tRNA(Met) + 9 tRNA(Phe) + 11 tRNA(Pro) + 29 tRNA(Ser) + 14 tRNA(Thr) + 5 tRNA(Trp) + 25 tRNA(Val) + 14 tRNA(Asp) + 14 tRNA (Glu) + PAS_chr4_0988_peptide  (cytoplasm)

16183. r_PAS_chr4_0990_peptide_translation
   1830 H2O + 915 ATP + 915 GTP + 13 L-Tyrosyl-tRNA(Tyr) + 24 L-Alanyl-tRNA(Ala) + 8 L-Arginyl-tRNA(Arg) + 36 L-Asparaginyl-tRNA(Asn) + L-Cysteinyl-tRNA(Cys) + 15 L-Glutaminyl-tRNA(Gln) + 9 Glycyl-tRNA(Gly) + 8 L-Histidyl-tRNA(His) + 26 L-Isoleucyl-tRNA(Ile) + 80 L-Leucyl-tRNA(Leu) + 43 L-Lysine-tRNA (Lys) + 3 L-Methionyl-tRNA (Met) + 15 L-Phenylalanyl-tRNA(Phe) + 12 L-Prolyl-tRNA(Pro) + 31 L-Seryl-tRNA(Ser) + 26 L-Threonyl-tRNA(Thr) + 8 L-Tryptophanyl-tRNA(Trp) + 37 L-Valyl-tRNA(Val) + 31 L-Aspartyl-tRNA(Asp) + 31 L-Glutamyl-tRNA(Glu) → 1830 H+ + 1830 Phosphate + 915 ADP + 915 GDP + 13 tRNA(Tyr) + 24 tRNA(Ala) + 8 tRNA(Arg) + 36 tRNA(Asn) + tRNA(Cys) + 15 tRNA(Gln) + 9 tRNA(Gly) + 8 tRNA(His) + 26 tRNA(Ile) + 80 tRNA(Leu) + 43 tRNA(Lys) + 3 tRNA(Met) + 15 tRNA(Phe) + 12 tRNA(Pro) + 31 tRNA(Ser) + 26 tRNA(Thr) + 8 tRNA(Trp) + 37 tRNA(Val) + 31 tRNA(Asp) + 31 tRNA (Glu) + PAS_chr4_0990_peptide  (cytoplasm)

16184. r_PAS_chr4_0994_peptide_translation
   2306 H2O + 1153 ATP + 1153 GTP + 18 L-Tyrosyl-tRNA(Tyr) + 30 L-Alanyl-tRNA(Ala) + 28 L-Arginyl-tRNA(Arg) + 21 L-Asparaginyl-tRNA(Asn) + 9 L-Cysteinyl-tRNA(Cys) + 19 L-Glutaminyl-tRNA(Gln) + 48 Glycyl-tRNA(Gly) + 20 L-Histidyl-tRNA(His) + 36 L-Isoleucyl-tRNA(Ile) + 60 L-Leucyl-tRNA(Leu) + 32 L-Lysine-tRNA (Lys) + 14 L-Methionyl-tRNA (Met) + 15 L-Phenylalanyl-tRNA(Phe) + 21 L-Prolyl-tRNA(Pro) + 47 L-Seryl-tRNA(Ser) + 28 L-Threonyl-tRNA(Thr) + 6 L-Tryptophanyl-tRNA(Trp) + 49 L-Valyl-tRNA(Val) + 33 L-Aspartyl-tRNA(Asp) + 42 L-Glutamyl-tRNA(Glu) → 2306 H+ + 2306 Phosphate + 1153 ADP + 1153 GDP + 18 tRNA(Tyr) + 30 tRNA(Ala) + 28 tRNA(Arg) + 21 tRNA(Asn) + 9 tRNA(Cys) + 19 tRNA(Gln) + 48 tRNA(Gly) + 20 tRNA(His) + 36 tRNA(Ile) + 60 tRNA(Leu) + 32 tRNA(Lys) + 14 tRNA(Met) + 15 tRNA(Phe) + 21 tRNA(Pro) + 47 tRNA(Ser) + 28 tRNA(Thr) + 6 tRNA(Trp) + 49 tRNA(Val) + 33 tRNA(Asp) + 42 tRNA (Glu) + PAS_chr4_0994_peptide  (cytoplasm)

16185. r_PAS_chr4_0996_peptide_translation
   722 H2O + 361 ATP + 361 GTP + 7 L-Tyrosyl-tRNA(Tyr) + 11 L-Alanyl-tRNA(Ala) + 6 L-Arginyl-tRNA(Arg) + 6 L-Asparaginyl-tRNA(Asn) + 2 L-Cysteinyl-tRNA(Cys) + 6 L-Glutaminyl-tRNA(Gln) + 14 Glycyl-tRNA(Gly) + 5 L-Histidyl-tRNA(His) + 15 L-Isoleucyl-tRNA(Ile) + 12 L-Leucyl-tRNA(Leu) + 14 L-Lysine-tRNA (Lys) + 4 L-Methionyl-tRNA (Met) + 9 L-Phenylalanyl-tRNA(Phe) + 12 L-Prolyl-tRNA(Pro) + 8 L-Seryl-tRNA(Ser) + 10 L-Threonyl-tRNA(Thr) + 2 L-Tryptophanyl-tRNA(Trp) + 13 L-Valyl-tRNA(Val) + 11 L-Aspartyl-tRNA(Asp) + 13 L-Glutamyl-tRNA(Glu) → 722 H+ + 722 Phosphate + 361 ADP + 361 GDP + 7 tRNA(Tyr) + 11 tRNA(Ala) + 6 tRNA(Arg) + 6 tRNA(Asn) + 2 tRNA(Cys) + 6 tRNA(Gln) + 14 tRNA(Gly) + 5 tRNA(His) + 15 tRNA(Ile) + 12 tRNA(Leu) + 14 tRNA(Lys) + 4 tRNA(Met) + 9 tRNA(Phe) + 12 tRNA(Pro) + 8 tRNA(Ser) + 10 tRNA(Thr) + 2 tRNA(Trp) + 13 tRNA(Val) + 11 tRNA(Asp) + 13 tRNA (Glu) + PAS_chr4_0996_peptide  (cytoplasm)

16186. sec_Sgt2_Get4_Get5_complex_formation
   PAS_chr1-4_0113_folding + PAS_chr3_0280_folding + PAS_chr2-1_0076_folding → sec_Sgt2_Get4_Get5_complex  (cytoplasm)

16187. sec_Sec12p_Sar1p_Sec23p_Sec24p_Emp24p_Erp1p_Erp2p_Erv25p_Bos1p_Bet1p_complex_formation
   PAS_chr4_0606_folding [endoplasmic reticulum membrane] + PAS_chr1-1_0180_folding [cytoplasm] + PAS_chr4_0600_folding [cytoplasm] + PAS_chr3_0614_folding [cytoplasm] + PAS_chr2-1_0633_folding [endoplasmic reticulum membrane] + PAS_chr2-1_0564_folding [endoplasmic reticulum membrane] + PAS_chr3_0685_folding [endoplasmic reticulum membrane] + PAS_chr3_1259_folding [endoplasmic reticulum membrane] + PAS_chr1-3_0161_folding [endoplasmic reticulum membrane] + PAS_chr2-2_0453_folding [Golgi membrane] → sec_Sec12p_Sar1p_Sec23p_Sec24p_Emp24p_Erp1p_Erp2p_Erv25p_Bos1p_Bet1p_complex [endoplasmic reticulum membrane]

16188. sec_Sec12p_Sar1p_Shl23p_Lst1p_Emp24p_Erp1p_Erp2p_Erv25p_Bos1p_Bet1p_complex_formation
   PAS_chr4_0606_folding [endoplasmic reticulum membrane] + PAS_chr1-1_0180_folding [cytoplasm] + PAS_chr2-1_0633_folding [endoplasmic reticulum membrane] + PAS_chr2-1_0564_folding [endoplasmic reticulum membrane] + PAS_chr3_0685_folding [endoplasmic reticulum membrane] + PAS_chr3_1259_folding [endoplasmic reticulum membrane] + PAS_chr1-3_0161_folding [endoplasmic reticulum membrane] + PAS_chr2-2_0453_folding [Golgi membrane] + PAS_chr1-1_0048_folding [cytoplasm] + PAS_chr4_0484_folding [cytoplasm] → sec_Sec12p_Sar1p_Shl23p_Lst1p_Emp24p_Erp1p_Erp2p_Erv25p_Bos1p_Bet1p_complex [endoplasmic reticulum membrane]

16189. AT250_GQ_6805290 signal peptide recognition
   AT250_GQ_6805290_peptide → AT250_GQ_6805290_translocate_1  (cytoplasm)

16190. AT250_GQ_6805290 signal peptide recognition
   AT250_GQ_6805290_translocate_1 → AT250_GQ_6805290_translocate_2  (cytoplasm)

16191. Biding of AT250_GQ_6805290-SRPC-SRC to the translocator SEC61C SRCPC and SRC dissociation
   2 H2O + 2 GTP + AT250_GQ_6805290_translocate_2 → H+ + 2 Phosphate + 2 GDP + AT250_GQ_6805290_translocate_3  (cytoplasm)

16192. Biding of AT250_GQ_6805290-SRPC-SRC to the translocator SEC61C alternative SRCPC and SRC dissociation
   2 H2O + 2 GTP + AT250_GQ_6805290_translocate_2 → H+ + 2 Phosphate + 2 GDP + AT250_GQ_6805290_translocate_3  (cytoplasm)

16193. AT250_GQ_6805290_ERNG_NG_OSTC_complex ER N-glycosylation
   8 (Glc)3(GlcNAc)2(Man)9(PP-Dol)1 + AT250_GQ_6805290 → 8 Dolichyl phosphate + AT250_GQ_6805290_G3M9  (endoplasmic reticulum)

16194. AT250_GQ_6805290_ERNG_FLI_NG_Cwh41p_complex ER Glycan trimming I
   8 H2O + AT250_GQ_6805290_G3M9 → 8 D-Glucose + AT250_GQ_6805290_G2M9  (endoplasmic reticulum)

16195. AT250_GQ_6805290_ERNG_FLII_NG_Rot2p_complex ER Glycan trimming II
   8 H2O + AT250_GQ_6805290_G2M9 → 8 D-Glucose + AT250_GQ_6805290_G1M9  (endoplasmic reticulum)

16196. AT250_GQ_6805290_ERNG_FLIII_NG_Rot2p_complex ER Glycan trimming III
   8 H2O + AT250_GQ_6805290_G1M9 → 8 D-Glucose + AT250_GQ_6805290_M9  (endoplasmic reticulum)

16197. AT250_GQ_6805290_ERNG_FLIV_NG_Mns1p_complex ER demanosylation I
   8 H2O + AT250_GQ_6805290_M9 → 8 D-Mannose + AT250_GQ_6805290_M8  (endoplasmic reticulum)

16198. AT250_GQ_6805290_M8_COPII_TransM_ERGL1B_sec_Sec12p_Sar1p_Sec23p_Sec24p_Bet1p_Bos1p_complex Pre budding complex forming for soluble proteins
   H2O + GTP + AT250_GQ_6805290_M8 → Phosphate + H+ + GDP + AT250_GQ_6805290_M8_COP_coated  (endoplasmic reticulum)

16199. AT250_GQ_6805290_M8_COPII_TransM_ERGL1B_sec_Sec12p_Sar1p_Shl23p_Lst1p_Bet1p_Bos1p_complex Pre budding complex forming for soluble proteins
   H2O + GTP + AT250_GQ_6805290_M8 → Phosphate + H+ + GDP + AT250_GQ_6805290_M8_COP_coated  (endoplasmic reticulum)

16200. AT250 GQ 6805290 M9 ERAD misfold sec Kar2p complex
   21 ATP + 21 H2O + AT250_GQ_6805290_M9 → 21 ADP + 21 Phosphate + 21 H+ + AT250_GQ_6805290_M9_misf  (endoplasmic reticulum)

16201. AT250 GQ 6805290 M9 ERAD2B
   AT250_GQ_6805290_M9_misf → AT250_GQ_6805290_M9_misf_G1  (endoplasmic reticulum)

16202. AT250_GQ_6805290_M9_ER demanosylation_s_ERAD3A_sec_Mns1p_complex
   8 H2O + AT250_GQ_6805290_M9_misf_G1 → 8 D-Mannose + AT250_GQ_6805290_M9_misf_G2  (endoplasmic reticulum)

16203. AT250_GQ_6805290_M9_ERNG_FL_NG_Htm1p_Pdi1P complex ER demanosylation
   8 H2O + AT250_GQ_6805290_M9_misf_G2 → 8 D-Mannose + AT250_GQ_6805290_M9_misf_G3  (endoplasmic reticulum)

16204. AT250 GQ 6805290 M9 GPImisfoldII
   AT250_GQ_6805290_M9_misf_G3 → AT250_GQ_6805290_M9_misf_G4  (endoplasmic reticulum)

16205. AT250 GQ 6805290 M9 sec Ubc6p Ubc7p Hrd1p Hrd3p Der1p complex
   AT250_GQ_6805290_M9_misf_G4 → AT250_GQ_6805290_M9_misf_G5  (endoplasmic reticulum)

16206. AT250 GQ 6805290 M9 ERADM2 sec Ubc6p Ubc7p Doa10p complex
   AT250_GQ_6805290_M9_misf_G4 → AT250_GQ_6805290_M9_misf_G5  (endoplasmic reticulum)

16207. AT250 GQ 6805290 M9 cycle accumulation
   AT250_GQ_6805290_M9_misf → AT250_GQ_6805290_M9_misf2  (endoplasmic reticulum)

16208. AT250 GQ 6805290 M9 cycle accumulation sec acc kar2p complex
   210 ATP + 210 H2O + AT250_GQ_6805290_M9_misf2 → 210 ADP + 210 Phosphate + 210 H+ + AT250_GQ_6805290_M9_misfolding_acc  (endoplasmic reticulum)

16209. PAS_FragB_0027_Post_translation_PSTA_sec_RAC_complex
   PAS_FragB_0027_peptide → PAS_FragB_0027_translocate_1  (cytoplasm)

16210. PAS_FragB_0027_Post_translation_PSTA_sec_Ssa1_Ydj1_Snl1_complex
   H2O + ATP + PAS_FragB_0027_translocate_1 → H+ + Phosphate + ADP + PAS_FragB_0027_translocate_2  (cytoplasm)

16211. PAS_FragB_0027_Post_translation_PSTA_sec_SEC61SEC63C_complex
   PAS_FragB_0027_translocate_2 → PAS_FragB_0027_translocate_3  (cytoplasm)

16212. PAS_FragB_0027_ERNG_NG_OSTC_complex ER N-glycosylation
   (Glc)3(GlcNAc)2(Man)9(PP-Dol)1 + PAS_FragB_0027 → Dolichyl phosphate + PAS_FragB_0027_G3M9  (endoplasmic reticulum)

16213. PAS_FragB_0027_ERNG_FLI_NG_Cwh41p_complex ER Glycan trimming I
   H2O + PAS_FragB_0027_G3M9 → D-Glucose + PAS_FragB_0027_G2M9  (endoplasmic reticulum)

16214. PAS_FragB_0027_ERNG_FLII_NG_Rot2p_complex ER Glycan trimming II
   H2O + PAS_FragB_0027_G2M9 → D-Glucose + PAS_FragB_0027_G1M9  (endoplasmic reticulum)

16215. PAS_FragB_0027_ERNG_FLIII_NG_Rot2p_complex ER Glycan trimming III
   H2O + PAS_FragB_0027_G1M9 → D-Glucose + PAS_FragB_0027_M9  (endoplasmic reticulum)

16216. PAS_FragB_0027_ERNG_FLIV_NG_Mns1p_complex ER demanosylation I
   H2O + PAS_FragB_0027_M9 → D-Mannose + PAS_FragB_0027_M8  (endoplasmic reticulum)

16217. PAS_FragB_0027_M8_s_COPII_normal_ERGL1A_sec_Sec12p_Sar1p_Sec23p_Sec24p_Erv29p_Bet1p_Bos1p_complex Pre budding complex forming for soluble proteins
   H2O + GTP + PAS_FragB_0027_M8 → Phosphate + H+ + GDP + PAS_FragB_0027_M8_COP_coated  (endoplasmic reticulum)

16218. PAS_FragB_0027_M8_s_COPII_normal_ERGL1A_sec_Sec12p_Sar1p_Shl23p_Lst1p_Erv29p_Bet1p_Bos1p_complex Pre budding complex forming for soluble proteins
   H2O + GTP + PAS_FragB_0027_M8 → Phosphate + H+ + GDP + PAS_FragB_0027_M8_COP_coated  (endoplasmic reticulum)

16219. PAS FragB 0027 M9 ERAD misfold sec Kar2p complex
   23 ATP + 23 H2O + PAS_FragB_0027_M9 → 23 ADP + 23 Phosphate + 23 H+ + PAS_FragB_0027_M9_misf  (endoplasmic reticulum)

16220. PAS FragB 0027 M9 ERAD2B
   PAS_FragB_0027_M9_misf → PAS_FragB_0027_M9_misf_G1  (endoplasmic reticulum)

16221. PAS_FragB_0027_M9_ER demanosylation_s_ERAD3A_sec_Mns1p_complex
   H2O + PAS_FragB_0027_M9_misf_G1 → D-Mannose + PAS_FragB_0027_M9_misf_G2  (endoplasmic reticulum)

16222. PAS_FragB_0027_M9_ERNG_FL_NG_Htm1p_Pdi1P complex ER demanosylation
   H2O + PAS_FragB_0027_M9_misf_G2 → D-Mannose + PAS_FragB_0027_M9_misf_G3  (endoplasmic reticulum)

16223. PAS FragB 0027 M9 GPImisfoldII
   PAS_FragB_0027_M9_misf_G3 → PAS_FragB_0027_M9_misf_G4  (endoplasmic reticulum)

16224. PAS_FragB_0027_M9_Survaliancecplx formation of misfoled protein_Yos9p_Hrd3p_Hrd1p_Usa1p_Der1p
   PAS_FragB_0027_M9_misf_G4 → PAS_FragB_0027_M9_misf_G5  (endoplasmic reticulum)

16225. PAS FragB 0027 M9 cycle accumulation
   PAS_FragB_0027_M9_misf → PAS_FragB_0027_M9_misf2  (endoplasmic reticulum)

16226. PAS FragB 0027 M9 cycle accumulation sec acc kar2p complex
   230 ATP + 230 H2O + PAS_FragB_0027_M9_misf2 → 230 ADP + 230 Phosphate + 230 H+ + PAS_FragB_0027_M9_misfolding_acc  (endoplasmic reticulum)

16227. PAS_FragB_0049 folding into c
   PAS_FragB_0049_peptide → PAS_FragB_0049_folding  (cytoplasm)

16228. PAS_FragB_0049 Misfolding
   PAS_FragB_0049_folding → PAS_FragB_0049_misfolding  (cytoplasm)

16229. PAS_FragB_0049 Misfolding
   PAS_FragB_0049_misfolding → PAS_FragB_0049_subunit  (cytoplasm)

16230. r_PAS_FragB_0049_subunit_degradation
   971 H2O + 971 ATP + PAS_FragB_0049_subunit → 971 H+ + 971 Phosphate + 50 L-Glutamine + 50 L-Glutamate + 971 ADP + 12 L-Methionine + 82 L-Serine + 41 L-Alanine + 47 L-Aspartate + 25 Glycine + 35 L-Asparagine + 33 L-Arginine + 4 L-Tryptophan + 17 L-Phenylalanine + 39 L-Lysine + 35 L-Tyrosine + 37 L-Threonine + 9 L-Cysteine + 51 L-Leucine + 25 L-Histidine + 39 L-Valine + 76 L-Proline + 41 L-Isoleucine  (cytoplasm)

16231. PAS_FragB_0071_Post_translation_PSTA_sec_RAC_complex
   PAS_FragB_0071_peptide → PAS_FragB_0071_translocate_1  (cytoplasm)

16232. PAS_FragB_0071_Post_translation_PSTA_sec_Ssa1_Ydj1_Snl1_complex
   H2O + ATP + PAS_FragB_0071_translocate_1 → H+ + Phosphate + ADP + PAS_FragB_0071_translocate_2  (cytoplasm)

16233. PAS_FragB_0071_Post_translation_PSTA_sec_SEC61SEC63C_complex
   PAS_FragB_0071_translocate_2 → PAS_FragB_0071_translocate_3  (cytoplasm)

16234. PAS_chr1-1_0011_Post_translation_PSTA_sec_RAC_complex
   PAS_chr1-1_0011_peptide → PAS_chr1-1_0011_translocate_1  (cytoplasm)

16235. PAS_chr1-1_0011_Post_translation_PSTA_sec_Ssa1_Ydj1_Snl1_complex
   H2O + ATP + PAS_chr1-1_0011_translocate_1 → H+ + Phosphate + ADP + PAS_chr1-1_0011_translocate_2  (cytoplasm)

16236. PAS_chr1-1_0011_Post_translation_PSTA_sec_SEC61SEC63C_complex
   PAS_chr1-1_0011_translocate_2 → PAS_chr1-1_0011_translocate_3  (cytoplasm)

16237. PAS_chr1-1_0023_Post_translation_PSTA_sec_RAC_complex
   PAS_chr1-1_0023_peptide → PAS_chr1-1_0023_translocate_1  (cytoplasm)

16238. PAS_chr1-1_0023_Post_translation_PSTA_sec_Ssa1_Ydj1_Snl1_complex
   H2O + ATP + PAS_chr1-1_0023_translocate_1 → H+ + Phosphate + ADP + PAS_chr1-1_0023_translocate_2  (cytoplasm)

16239. PAS_chr1-1_0023_Post_translation_PSTA_sec_SEC61SEC63C_complex
   PAS_chr1-1_0023_translocate_2 → PAS_chr1-1_0023_translocate_3  (cytoplasm)

16240. PAS_chr1-1_0035_Post_translation_PSTA_sec_RAC_complex
   PAS_chr1-1_0035_peptide → PAS_chr1-1_0035_translocate_1  (cytoplasm)

16241. PAS_chr1-1_0035_Post_translation_PSTA_sec_Ssa1_Ydj1_Snl1_complex
   H2O + ATP + PAS_chr1-1_0035_translocate_1 → H+ + Phosphate + ADP + PAS_chr1-1_0035_translocate_2  (cytoplasm)

16242. PAS_chr1-1_0035_Post_translation_PSTA_sec_SEC61SEC63C_complex
   PAS_chr1-1_0035_translocate_2 → PAS_chr1-1_0035_translocate_3  (cytoplasm)

16243. PAS_chr1-1_0036 folding into c
   PAS_chr1-1_0036_peptide → PAS_chr1-1_0036_folding  (cytoplasm)

16244. PAS_chr1-1_0036 Misfolding
   PAS_chr1-1_0036_folding → PAS_chr1-1_0036_misfolding  (cytoplasm)

16245. PAS_chr1-1_0036 Misfolding
   PAS_chr1-1_0036_misfolding → PAS_chr1-1_0036_subunit  (cytoplasm)

16246. r_PAS_chr1-1_0036_subunit_degradation
   690 H2O + 690 ATP + PAS_chr1-1_0036_subunit → 690 H+ + 690 Phosphate + 18 L-Glutamine + 50 L-Glutamate + 690 ADP + 3 L-Methionine + 38 L-Serine + 47 L-Alanine + 33 L-Aspartate + 36 Glycine + 22 L-Asparagine + 21 L-Arginine + 23 L-Phenylalanine + 35 L-Lysine + 12 L-Tyrosine + 35 L-Threonine + 2 L-Cysteine + 44 L-Leucine + 8 L-Histidine + 46 L-Valine + 19 L-Proline + 40 L-Isoleucine  (cytoplasm)

16247. PAS_chr1-1_0048 folding into c
   PAS_chr1-1_0048_peptide → PAS_chr1-1_0048_folding  (cytoplasm)

16248. PAS_chr1-1_0048 Misfolding
   PAS_chr1-1_0048_folding → PAS_chr1-1_0048_misfolding  (cytoplasm)

16249. PAS_chr1-1_0048 Misfolding
   PAS_chr1-1_0048_misfolding → PAS_chr1-1_0048_subunit  (cytoplasm)

16250. r_PAS_chr1-1_0048_subunit_degradation
   967 H2O + 967 ATP + PAS_chr1-1_0048_subunit → 967 H+ + 967 Phosphate + 47 L-Glutamine + 42 L-Glutamate + 967 ADP + 16 L-Methionine + 61 L-Serine + 52 L-Alanine + 40 L-Aspartate + 39 Glycine + 24 L-Asparagine + 33 L-Arginine + 5 L-Tryptophan + 43 L-Phenylalanine + 41 L-Lysine + 26 L-Tyrosine + 45 L-Threonine + 15 L-Cysteine + 80 L-Leucine + 15 L-Histidine + 44 L-Valine + 30 L-Proline + 47 L-Isoleucine  (cytoplasm)

16251. PAS_chr1-1_0084_Post_translation_PSTA_sec_RAC_complex
   PAS_chr1-1_0084_peptide → PAS_chr1-1_0084_translocate_1  (cytoplasm)

16252. PAS_chr1-1_0084_Post_translation_PSTA_sec_Ssa1_Ydj1_Snl1_complex
   H2O + ATP + PAS_chr1-1_0084_translocate_1 → H+ + Phosphate + ADP + PAS_chr1-1_0084_translocate_2  (cytoplasm)

16253. PAS_chr1-1_0084_Post_translation_PSTA_sec_SEC61SEC63C_complex
   PAS_chr1-1_0084_translocate_2 → PAS_chr1-1_0084_translocate_3  (cytoplasm)

16254. PAS_chr1-1_0084_OG_EROG_Pmt2p_Pmt5p_Pmt1p_Pmt6p_Pmt4p_complex ER O-glycosylation
   2 Dolichyl phosphate D-mannose + PAS_chr1-1_0084 → 2 Dolichyl phosphate + PAS_chr1-1_0084_OG_M1  (endoplasmic reticulum)

16255. PAS chr1-1 0084 OG M1 ERAD misfold sec Kar2p complex
   13 ATP + 13 H2O + PAS_chr1-1_0084_OG_M1 → 13 ADP + 13 Phosphate + 13 H+ + PAS_chr1-1_0084_OG_M1_misf  (endoplasmic reticulum)

16256. PAS chr1-1 0084 OG M1 ERAD2B
   PAS_chr1-1_0084_OG_M1_misf → PAS_chr1-1_0084_OG_M1_misf_G1  (endoplasmic reticulum)

16257. PAS_chr1-1_0084_OG_M1_ER no real function3
   PAS_chr1-1_0084_OG_M1_misf_G1 → PAS_chr1-1_0084_OG_M1_misf_G2  (endoplasmic reticulum)

16258. PAS_chr1-1_0084_OG_M1_ER no real function4
   PAS_chr1-1_0084_OG_M1_misf_G2 → PAS_chr1-1_0084_OG_M1_misf_G3  (endoplasmic reticulum)

16259. PAS chr1-1 0084 OG M1 GPImisfoldII
   PAS_chr1-1_0084_OG_M1_misf_G3 → PAS_chr1-1_0084_OG_M1_misf_G4  (endoplasmic reticulum)

16260. PAS chr1-1 0084 OG M1 sec Ubc6p Ubc7p Hrd1p Hrd3p Der1p complex
   PAS_chr1-1_0084_OG_M1_misf_G4 → PAS_chr1-1_0084_OG_M1_misf_G5  (endoplasmic reticulum)

16261. PAS chr1-1 0084 OG M1 ERADM2 sec Ubc6p Ubc7p Doa10p complex
   PAS_chr1-1_0084_OG_M1_misf_G4 → PAS_chr1-1_0084_OG_M1_misf_G5  (endoplasmic reticulum)

16262. PAS chr1-1 0084 OG M1 cycle accumulation
   PAS_chr1-1_0084_OG_M1_misf → PAS_chr1-1_0084_OG_M1_misf2  (endoplasmic reticulum)

16263. PAS chr1-1 0084 OG M1 cycle accumulation sec acc kar2p complex
   130 ATP + 130 H2O + PAS_chr1-1_0084_OG_M1_misf2 → 130 ADP + 130 Phosphate + 130 H+ + PAS_chr1-1_0084_OG_M1_misfolding_acc  (endoplasmic reticulum)

16264. PAS_chr1-1_0084_OG_M1_COPII_TransM_ERGL1B_sec_Sec12p_Sar1p_Sec23p_Sec24p_Bet1p_Bos1p_complex Pre budding complex forming for soluble proteins
   H2O + GTP + PAS_chr1-1_0084_OG_M1 → Phosphate + H+ + GDP + PAS_chr1-1_0084_OG_M1_COP_coated  (endoplasmic reticulum)

16265. PAS_chr1-1_0084_OG_M1_COPII_TransM_ERGL1B_sec_Sec12p_Sar1p_Shl23p_Lst1p_Bet1p_Bos1p_complex Pre budding complex forming for soluble proteins
   H2O + GTP + PAS_chr1-1_0084_OG_M1 → Phosphate + H+ + GDP + PAS_chr1-1_0084_OG_M1_COP_coated  (endoplasmic reticulum)

16266. PAS_chr1-1_0123_Post_translation_PSTA_sec_RAC_complex
   PAS_chr1-1_0123_peptide → PAS_chr1-1_0123_translocate_1  (cytoplasm)

16267. PAS_chr1-1_0123_Post_translation_PSTA_sec_Ssa1_Ydj1_Snl1_complex
   H2O + ATP + PAS_chr1-1_0123_translocate_1 → H+ + Phosphate + ADP + PAS_chr1-1_0123_translocate_2  (cytoplasm)

16268. PAS_chr1-1_0123_Post_translation_PSTA_sec_SEC61SEC63C_complex
   PAS_chr1-1_0123_translocate_2 → PAS_chr1-1_0123_translocate_3  (cytoplasm)

16269. PAS_chr1-1_0123_OG_EROG_Pmt2p_Pmt5p_Pmt1p_Pmt6p_Pmt4p_complex ER O-glycosylation
   Dolichyl phosphate D-mannose + PAS_chr1-1_0123 → Dolichyl phosphate + PAS_chr1-1_0123_OG_M1  (endoplasmic reticulum)

16270. PAS_chr1-1_0123_OG_M1_ERNG_NG_OSTC_complex ER N-glycosylation
   2 (Glc)3(GlcNAc)2(Man)9(PP-Dol)1 + PAS_chr1-1_0123_OG_M1 → 2 Dolichyl phosphate + PAS_chr1-1_0123_OG_M1_G3M9  (endoplasmic reticulum)

16271. PAS_chr1-1_0123_OG_M1_ERNG_FLI_NG_Cwh41p_complex ER Glycan trimming I
   2 H2O + PAS_chr1-1_0123_OG_M1_G3M9 → 2 D-Glucose + PAS_chr1-1_0123_OG_M1_G2M9  (endoplasmic reticulum)

16272. PAS_chr1-1_0123_OG_M1_ERNG_FLII_NG_Rot2p_complex ER Glycan trimming II
   2 H2O + PAS_chr1-1_0123_OG_M1_G2M9 → 2 D-Glucose + PAS_chr1-1_0123_OG_M1_G1M9  (endoplasmic reticulum)

16273. PAS_chr1-1_0123_OG_M1_ERNG_FLIII_NG_Rot2p_complex ER Glycan trimming III
   2 H2O + PAS_chr1-1_0123_OG_M1_G1M9 → 2 D-Glucose + PAS_chr1-1_0123_OG_M1_M9  (endoplasmic reticulum)

16274. PAS_chr1-1_0123_OG_M1_ERNG_FLIV_NG_Mns1p_complex ER demanosylation I
   2 H2O + PAS_chr1-1_0123_OG_M1_M9 → 2 D-Mannose + PAS_chr1-1_0123_OG_M1_M8  (endoplasmic reticulum)

16275. PAS_chr1-1_0123_OG_M1_M8_COPII_TransM_ERGL1B_sec_Sec12p_Sar1p_Sec23p_Sec24p_Bet1p_Bos1p_complex Pre budding complex forming for soluble proteins
   H2O + GTP + PAS_chr1-1_0123_OG_M1_M8 → Phosphate + H+ + GDP + PAS_chr1-1_0123_OG_M1_M8_COP_coated  (endoplasmic reticulum)

16276. PAS_chr1-1_0123_OG_M1_M8_COPII_TransM_ERGL1B_sec_Sec12p_Sar1p_Shl23p_Lst1p_Bet1p_Bos1p_complex Pre budding complex forming for soluble proteins
   H2O + GTP + PAS_chr1-1_0123_OG_M1_M8 → Phosphate + H+ + GDP + PAS_chr1-1_0123_OG_M1_M8_COP_coated  (endoplasmic reticulum)

16277. PAS chr1-1 0123 OG M1 M9 ERAD misfold sec Kar2p complex
   24 ATP + 24 H2O + PAS_chr1-1_0123_OG_M1_M9 → 24 ADP + 24 Phosphate + 24 H+ + PAS_chr1-1_0123_OG_M1_M9_misf  (endoplasmic reticulum)

16278. PAS chr1-1 0123 OG M1 M9 ERAD2B
   PAS_chr1-1_0123_OG_M1_M9_misf → PAS_chr1-1_0123_OG_M1_M9_misf_G1  (endoplasmic reticulum)

16279. PAS_chr1-1_0123_OG_M1_M9_ER demanosylation_s_ERAD3A_sec_Mns1p_complex
   2 H2O + PAS_chr1-1_0123_OG_M1_M9_misf_G1 → 2 D-Mannose + PAS_chr1-1_0123_OG_M1_M9_misf_G2  (endoplasmic reticulum)

16280. PAS_chr1-1_0123_OG_M1_M9_ERNG_FL_NG_Htm1p_Pdi1P complex ER demanosylation
   2 H2O + PAS_chr1-1_0123_OG_M1_M9_misf_G2 → 2 D-Mannose + PAS_chr1-1_0123_OG_M1_M9_misf_G3  (endoplasmic reticulum)

16281. PAS chr1-1 0123 OG M1 M9 GPImisfoldII
   PAS_chr1-1_0123_OG_M1_M9_misf_G3 → PAS_chr1-1_0123_OG_M1_M9_misf_G4  (endoplasmic reticulum)

16282. PAS chr1-1 0123 OG M1 M9 sec Ubc6p Ubc7p Hrd1p Hrd3p Der1p complex
   PAS_chr1-1_0123_OG_M1_M9_misf_G4 → PAS_chr1-1_0123_OG_M1_M9_misf_G5  (endoplasmic reticulum)

16283. PAS chr1-1 0123 OG M1 M9 ERADM2 sec Ubc6p Ubc7p Doa10p complex
   PAS_chr1-1_0123_OG_M1_M9_misf_G4 → PAS_chr1-1_0123_OG_M1_M9_misf_G5  (endoplasmic reticulum)

16284. PAS chr1-1 0123 OG M1 M9 cycle accumulation
   PAS_chr1-1_0123_OG_M1_M9_misf → PAS_chr1-1_0123_OG_M1_M9_misf2  (endoplasmic reticulum)

16285. PAS chr1-1 0123 OG M1 M9 cycle accumulation sec acc kar2p complex
   240 ATP + 240 H2O + PAS_chr1-1_0123_OG_M1_M9_misf2 → 240 ADP + 240 Phosphate + 240 H+ + PAS_chr1-1_0123_OG_M1_M9_misfolding_acc  (endoplasmic reticulum)

16286. PAS_chr1-1_0150 folding into c
   PAS_chr1-1_0150_peptide → PAS_chr1-1_0150_folding  (cytoplasm)

16287. PAS_chr1-1_0150 Misfolding
   PAS_chr1-1_0150_folding → PAS_chr1-1_0150_misfolding  (cytoplasm)

16288. PAS_chr1-1_0150 Misfolding
   PAS_chr1-1_0150_misfolding → PAS_chr1-1_0150_subunit  (cytoplasm)

16289. r_PAS_chr1-1_0150_subunit_degradation
   738 H2O + 738 ATP + PAS_chr1-1_0150_subunit → 738 H+ + 738 Phosphate + 27 L-Glutamine + 36 L-Glutamate + 738 ADP + 13 L-Methionine + 46 L-Serine + 14 L-Alanine + 35 L-Aspartate + 16 Glycine + 53 L-Asparagine + 16 L-Arginine + 3 L-Tryptophan + 26 L-Phenylalanine + 41 L-Lysine + 19 L-Tyrosine + 29 L-Threonine + 5 L-Cysteine + 80 L-Leucine + 12 L-Histidine + 36 L-Valine + 22 L-Proline + 40 L-Isoleucine  (cytoplasm)

16290. PAS_chr1-1_0180 folding into c
   PAS_chr1-1_0180_peptide → PAS_chr1-1_0180_folding  (cytoplasm)

16291. PAS_chr1-1_0180 Misfolding
   PAS_chr1-1_0180_folding → PAS_chr1-1_0180_misfolding  (cytoplasm)

16292. PAS_chr1-1_0180 Misfolding
   PAS_chr1-1_0180_misfolding → PAS_chr1-1_0180_subunit  (cytoplasm)

16293. r_PAS_chr1-1_0180_subunit_degradation
   247 H2O + 247 ATP + PAS_chr1-1_0180_subunit → 247 H+ + 247 Phosphate + 7 L-Glutamine + 15 L-Glutamate + 247 ADP + 4 L-Methionine + 9 L-Serine + 9 L-Alanine + 11 L-Aspartate + 14 Glycine + 7 L-Asparagine + 10 L-Arginine + 6 L-Tryptophan + 7 L-Phenylalanine + 11 L-Lysine + 5 L-Tyrosine + 12 L-Threonine + L-Cysteine + 29 L-Leucine + 5 L-Histidine + 15 L-Valine + 6 L-Proline + 8 L-Isoleucine  (cytoplasm)

16294. PAS_chr1-1_0181 folding into c
   PAS_chr1-1_0181_peptide → PAS_chr1-1_0181_folding  (cytoplasm)

16295. PAS_chr1-1_0181 Misfolding
   PAS_chr1-1_0181_folding → PAS_chr1-1_0181_misfolding  (cytoplasm)

16296. PAS_chr1-1_0181 Misfolding
   PAS_chr1-1_0181_misfolding → PAS_chr1-1_0181_subunit  (cytoplasm)

16297. r_PAS_chr1-1_0181_subunit_degradation
   1173 H2O + 1173 ATP + PAS_chr1-1_0181_subunit → 1173 H+ + 1173 Phosphate + 21 L-Glutamine + 68 L-Glutamate + 1173 ADP + 4 L-Methionine + 80 L-Serine + 74 L-Alanine + 70 L-Aspartate + 43 Glycine + 46 L-Asparagine + 24 L-Arginine + 19 L-Tryptophan + 39 L-Phenylalanine + 61 L-Lysine + 35 L-Tyrosine + 47 L-Threonine + 5 L-Cysteine + 85 L-Leucine + 18 L-Histidine + 86 L-Valine + 35 L-Proline + 44 L-Isoleucine  (cytoplasm)

16298. PAS_chr1-1_0237 signal peptide recognition
   PAS_chr1-1_0237_peptide → PAS_chr1-1_0237_translocate_1  (cytoplasm)

16299. PAS_chr1-1_0237 signal peptide recognition
   PAS_chr1-1_0237_translocate_1 → PAS_chr1-1_0237_translocate_2  (cytoplasm)

16300. Biding of PAS_chr1-1_0237-SRPC-SRC to the translocator SEC61C SRCPC and SRC dissociation
   2 H2O + 2 GTP + PAS_chr1-1_0237_translocate_2 → H+ + 2 Phosphate + 2 GDP + PAS_chr1-1_0237_translocate_3  (cytoplasm)

16301. Biding of PAS_chr1-1_0237-SRPC-SRC to the translocator SEC61C alternative SRCPC and SRC dissociation
   2 H2O + 2 GTP + PAS_chr1-1_0237_translocate_2 → H+ + 2 Phosphate + 2 GDP + PAS_chr1-1_0237_translocate_3  (cytoplasm)

16302. PAS_chr1-1_0294 folding into c
   PAS_chr1-1_0294_peptide → PAS_chr1-1_0294_folding  (cytoplasm)

16303. PAS_chr1-1_0294 Misfolding
   PAS_chr1-1_0294_folding → PAS_chr1-1_0294_misfolding  (cytoplasm)

16304. PAS_chr1-1_0294 Misfolding
   PAS_chr1-1_0294_misfolding → PAS_chr1-1_0294_subunit  (cytoplasm)

16305. r_PAS_chr1-1_0294_subunit_degradation
   1567 H2O + 1567 ATP + PAS_chr1-1_0294_subunit → 1567 H+ + 1567 Phosphate + 61 L-Glutamine + 80 L-Glutamate + 1567 ADP + 14 L-Methionine + 81 L-Serine + 86 L-Alanine + 78 L-Aspartate + 61 Glycine + 53 L-Asparagine + 57 L-Arginine + 19 L-Tryptophan + 55 L-Phenylalanine + 82 L-Lysine + 41 L-Tyrosine + 72 L-Threonine + 13 L-Cysteine + 121 L-Leucine + 27 L-Histidine + 85 L-Valine + 42 L-Proline + 79 L-Isoleucine  (cytoplasm)

16306. PAS_chr1-1_0367 folding into c
   PAS_chr1-1_0367_peptide → PAS_chr1-1_0367_folding  (cytoplasm)

16307. PAS_chr1-1_0367 Misfolding
   PAS_chr1-1_0367_folding → PAS_chr1-1_0367_misfolding  (cytoplasm)

16308. PAS_chr1-1_0367 Misfolding
   PAS_chr1-1_0367_misfolding → PAS_chr1-1_0367_subunit  (cytoplasm)

16309. r_PAS_chr1-1_0367_subunit_degradation
   456 H2O + 456 ATP + PAS_chr1-1_0367_subunit → 456 H+ + 456 Phosphate + 18 L-Glutamine + 22 L-Glutamate + 456 ADP + 9 L-Methionine + 33 L-Serine + 15 L-Alanine + 18 L-Aspartate + 26 Glycine + 18 L-Asparagine + 10 L-Arginine + L-Tryptophan + 18 L-Phenylalanine + 31 L-Lysine + 10 L-Tyrosine + 23 L-Threonine + 4 L-Cysteine + 33 L-Leucine + 4 L-Histidine + 20 L-Valine + 23 L-Proline + 16 L-Isoleucine  (cytoplasm)

16310. PAS_chr1-1_0437_Post_translation_PSTA_sec_RAC_complex
   PAS_chr1-1_0437_peptide → PAS_chr1-1_0437_translocate_1  (cytoplasm)

16311. PAS_chr1-1_0437_Post_translation_PSTA_sec_Ssa1_Ydj1_Snl1_complex
   H2O + ATP + PAS_chr1-1_0437_translocate_1 → H+ + Phosphate + ADP + PAS_chr1-1_0437_translocate_2  (cytoplasm)

16312. PAS_chr1-1_0437_Post_translation_PSTA_sec_SEC61SEC63C_complex
   PAS_chr1-1_0437_translocate_2 → PAS_chr1-1_0437_translocate_3  (cytoplasm)

16313. PAS_chr1-1_0491_Post_translation_PSTA_sec_RAC_complex
   PAS_chr1-1_0491_peptide → PAS_chr1-1_0491_translocate_1  (cytoplasm)

16314. PAS_chr1-1_0491_Post_translation_PSTA_sec_Ssa1_Ydj1_Snl1_complex
   H2O + ATP + PAS_chr1-1_0491_translocate_1 → H+ + Phosphate + ADP + PAS_chr1-1_0491_translocate_2  (cytoplasm)

16315. PAS_chr1-1_0491_Post_translation_PSTA_sec_SEC61SEC63C_complex
   PAS_chr1-1_0491_translocate_2 → PAS_chr1-1_0491_translocate_3  (cytoplasm)

16316. PAS_chr1-1_0491_OG_EROG_Pmt2p_Pmt5p_Pmt1p_Pmt6p_Pmt4p_complex ER O-glycosylation
   Dolichyl phosphate D-mannose + PAS_chr1-1_0491 → Dolichyl phosphate + PAS_chr1-1_0491_OG_M1  (endoplasmic reticulum)

16317. PAS chr1-1 0491 OG M1 ERAD misfold sec Kar2p complex
   3 ATP + 3 H2O + PAS_chr1-1_0491_OG_M1 → 3 ADP + 3 Phosphate + 3 H+ + PAS_chr1-1_0491_OG_M1_misf  (endoplasmic reticulum)

16318. PAS chr1-1 0491 OG M1 ERAD2B
   PAS_chr1-1_0491_OG_M1_misf → PAS_chr1-1_0491_OG_M1_misf_G1  (endoplasmic reticulum)

16319. PAS_chr1-1_0491_OG_M1_ER no real function3
   PAS_chr1-1_0491_OG_M1_misf_G1 → PAS_chr1-1_0491_OG_M1_misf_G2  (endoplasmic reticulum)

16320. PAS_chr1-1_0491_OG_M1_ER no real function4
   PAS_chr1-1_0491_OG_M1_misf_G2 → PAS_chr1-1_0491_OG_M1_misf_G3  (endoplasmic reticulum)

16321. PAS chr1-1 0491 OG M1 GPImisfoldII
   PAS_chr1-1_0491_OG_M1_misf_G3 → PAS_chr1-1_0491_OG_M1_misf_G4  (endoplasmic reticulum)

16322. PAS chr1-1 0491 OG M1 sec Ubc6p Ubc7p Hrd1p Hrd3p Der1p complex
   PAS_chr1-1_0491_OG_M1_misf_G4 → PAS_chr1-1_0491_OG_M1_misf_G5  (endoplasmic reticulum)

16323. PAS chr1-1 0491 OG M1 ERADM2 sec Ubc6p Ubc7p Doa10p complex
   PAS_chr1-1_0491_OG_M1_misf_G4 → PAS_chr1-1_0491_OG_M1_misf_G5  (endoplasmic reticulum)

16324. PAS chr1-1 0491 OG M1 cycle accumulation
   PAS_chr1-1_0491_OG_M1_misf → PAS_chr1-1_0491_OG_M1_misf2  (endoplasmic reticulum)

16325. PAS chr1-1 0491 OG M1 cycle accumulation sec acc kar2p complex
   30 ATP + 30 H2O + PAS_chr1-1_0491_OG_M1_misf2 → 30 ADP + 30 Phosphate + 30 H+ + PAS_chr1-1_0491_OG_M1_misfolding_acc  (endoplasmic reticulum)

16326. PAS_chr1-1_0491_OG_M1_COPII_TransM_ERGL1B_sec_Sec12p_Sar1p_Sec23p_Sec24p_Bet1p_Bos1p_complex Pre budding complex forming for soluble proteins
   H2O + GTP + PAS_chr1-1_0491_OG_M1 → Phosphate + H+ + GDP + PAS_chr1-1_0491_OG_M1_COP_coated  (endoplasmic reticulum)

16327. PAS_chr1-1_0491_OG_M1_COPII_TransM_ERGL1B_sec_Sec12p_Sar1p_Shl23p_Lst1p_Bet1p_Bos1p_complex Pre budding complex forming for soluble proteins
   H2O + GTP + PAS_chr1-1_0491_OG_M1 → Phosphate + H+ + GDP + PAS_chr1-1_0491_OG_M1_COP_coated  (endoplasmic reticulum)

16328. PAS_chr1-3_0053 folding into c
   PAS_chr1-3_0053_peptide → PAS_chr1-3_0053_folding  (cytoplasm)

16329. PAS_chr1-3_0053 Misfolding
   PAS_chr1-3_0053_folding → PAS_chr1-3_0053_misfolding  (cytoplasm)

16330. PAS_chr1-3_0053 Misfolding
   PAS_chr1-3_0053_misfolding → PAS_chr1-3_0053_subunit  (cytoplasm)

16331. r_PAS_chr1-3_0053_subunit_degradation
   466 H2O + 466 ATP + PAS_chr1-3_0053_subunit → 466 H+ + 466 Phosphate + 11 L-Glutamine + 27 L-Glutamate + 466 ADP + 8 L-Methionine + 30 L-Serine + 23 L-Alanine + 23 L-Aspartate + 15 Glycine + 18 L-Asparagine + 26 L-Arginine + 7 L-Tryptophan + 16 L-Phenylalanine + 28 L-Lysine + 13 L-Tyrosine + 12 L-Threonine + 16 L-Cysteine + 36 L-Leucine + 9 L-Histidine + 19 L-Valine + 12 L-Proline + 11 L-Isoleucine  (cytoplasm)

16332. PAS_chr1-3_0057 folding into c
   PAS_chr1-3_0057_peptide → PAS_chr1-3_0057_folding  (cytoplasm)

16333. PAS_chr1-3_0057 Misfolding
   PAS_chr1-3_0057_folding → PAS_chr1-3_0057_misfolding  (cytoplasm)

16334. PAS_chr1-3_0057 Misfolding
   PAS_chr1-3_0057_misfolding → PAS_chr1-3_0057_subunit  (cytoplasm)

16335. r_PAS_chr1-3_0057_subunit_degradation
   375 H2O + 375 ATP + PAS_chr1-3_0057_subunit → 375 H+ + 375 Phosphate + 9 L-Glutamine + 17 L-Glutamate + 375 ADP + 2 L-Methionine + 26 L-Serine + 24 L-Alanine + 21 L-Aspartate + 23 Glycine + 12 L-Asparagine + 10 L-Arginine + 15 L-Tryptophan + 7 L-Phenylalanine + 20 L-Lysine + 6 L-Tyrosine + 11 L-Threonine + 5 L-Cysteine + 18 L-Leucine + 9 L-Histidine + 25 L-Valine + 10 L-Proline + 20 L-Isoleucine  (cytoplasm)

16336. PAS_chr1-3_0080_Post_translation_PSTA_sec_RAC_complex
   PAS_chr1-3_0080_peptide → PAS_chr1-3_0080_translocate_1  (cytoplasm)

16337. PAS_chr1-3_0080_Post_translation_PSTA_sec_Ssa1_Ydj1_Snl1_complex
   H2O + ATP + PAS_chr1-3_0080_translocate_1 → H+ + Phosphate + ADP + PAS_chr1-3_0080_translocate_2  (cytoplasm)

16338. PAS_chr1-3_0080_Post_translation_PSTA_sec_SEC61SEC63C_complex
   PAS_chr1-3_0080_translocate_2 → PAS_chr1-3_0080_translocate_3  (cytoplasm)

16339. PAS_chr1-3_0091_Post_translation_PSTA_sec_RAC_complex
   PAS_chr1-3_0091_peptide → PAS_chr1-3_0091_translocate_1  (cytoplasm)

16340. PAS_chr1-3_0091_Post_translation_PSTA_sec_Ssa1_Ydj1_Snl1_complex
   H2O + ATP + PAS_chr1-3_0091_translocate_1 → H+ + Phosphate + ADP + PAS_chr1-3_0091_translocate_2  (cytoplasm)

16341. PAS_chr1-3_0091_Post_translation_PSTA_sec_SEC61SEC63C_complex
   PAS_chr1-3_0091_translocate_2 → PAS_chr1-3_0091_translocate_3  (cytoplasm)

16342. PAS_chr1-3_0091_ERNG_NG_OSTC_complex ER N-glycosylation
   2 (Glc)3(GlcNAc)2(Man)9(PP-Dol)1 + PAS_chr1-3_0091 → 2 Dolichyl phosphate + PAS_chr1-3_0091_G3M9  (endoplasmic reticulum)

16343. PAS_chr1-3_0091_ERNG_FLI_NG_Cwh41p_complex ER Glycan trimming I
   2 H2O + PAS_chr1-3_0091_G3M9 → 2 D-Glucose + PAS_chr1-3_0091_G2M9  (endoplasmic reticulum)

16344. PAS_chr1-3_0091_ERNG_FLII_NG_Rot2p_complex ER Glycan trimming II
   2 H2O + PAS_chr1-3_0091_G2M9 → 2 D-Glucose + PAS_chr1-3_0091_G1M9  (endoplasmic reticulum)

16345. PAS_chr1-3_0091_ERNG_FLIII_NG_Rot2p_complex ER Glycan trimming III
   2 H2O + PAS_chr1-3_0091_G1M9 → 2 D-Glucose + PAS_chr1-3_0091_M9  (endoplasmic reticulum)

16346. PAS_chr1-3_0091_ERNG_FLIV_NG_Mns1p_complex ER demanosylation I
   2 H2O + PAS_chr1-3_0091_M9 → 2 D-Mannose + PAS_chr1-3_0091_M8  (endoplasmic reticulum)

16347. PAS_chr1-3_0091_M8_s_COPII_normal_ERGL1A_sec_Sec12p_Sar1p_Sec23p_Sec24p_Erv29p_Bet1p_Bos1p_complex Pre budding complex forming for soluble proteins
   H2O + GTP + PAS_chr1-3_0091_M8 → Phosphate + H+ + GDP + PAS_chr1-3_0091_M8_COP_coated  (endoplasmic reticulum)

16348. PAS_chr1-3_0091_M8_s_COPII_normal_ERGL1A_sec_Sec12p_Sar1p_Shl23p_Lst1p_Erv29p_Bet1p_Bos1p_complex Pre budding complex forming for soluble proteins
   H2O + GTP + PAS_chr1-3_0091_M8 → Phosphate + H+ + GDP + PAS_chr1-3_0091_M8_COP_coated  (endoplasmic reticulum)

16349. PAS chr1-3 0091 M9 ERAD misfold sec Kar2p complex
   6 ATP + 6 H2O + PAS_chr1-3_0091_M9 → 6 ADP + 6 Phosphate + 6 H+ + PAS_chr1-3_0091_M9_misf  (endoplasmic reticulum)

16350. PAS chr1-3 0091 M9 ERAD2B
   PAS_chr1-3_0091_M9_misf → PAS_chr1-3_0091_M9_misf_G1  (endoplasmic reticulum)

16351. PAS_chr1-3_0091_M9_ER demanosylation_s_ERAD3A_sec_Mns1p_complex
   2 H2O + PAS_chr1-3_0091_M9_misf_G1 → 2 D-Mannose + PAS_chr1-3_0091_M9_misf_G2  (endoplasmic reticulum)

16352. PAS_chr1-3_0091_M9_ERNG_FL_NG_Htm1p_Pdi1P complex ER demanosylation
   2 H2O + PAS_chr1-3_0091_M9_misf_G2 → 2 D-Mannose + PAS_chr1-3_0091_M9_misf_G3  (endoplasmic reticulum)

16353. PAS chr1-3 0091 M9 GPImisfoldII
   PAS_chr1-3_0091_M9_misf_G3 → PAS_chr1-3_0091_M9_misf_G4  (endoplasmic reticulum)

16354. PAS_chr1-3_0091_M9_Survaliancecplx formation of misfoled protein_Yos9p_Hrd3p_Hrd1p_Usa1p_Der1p
   PAS_chr1-3_0091_M9_misf_G4 → PAS_chr1-3_0091_M9_misf_G5  (endoplasmic reticulum)

16355. PAS chr1-3 0091 M9 cycle accumulation
   PAS_chr1-3_0091_M9_misf → PAS_chr1-3_0091_M9_misf2  (endoplasmic reticulum)